Lactobacillus plantarum strain KP (Tjmoutinho/Lactobacillus): genome-scale metabolic model of Lactiplantibacillus plantarum
File 1590.287.xml in the GitHub repository Tjmoutinho/Lactobacillus.

The model has 1125 reactions, 1167 metabolites and 677 genes. Metabolites by compartment: cytosol 1067, extracellular 100.
The model file names no subsystems; reactions are grouped by the subsystem or pathway that their identifiers have in BiGG, VMH, KEGG or MetaCyc, so a group may be only a fragment of its pathway.

Subsystems (reactions, genes):
- Reactions with no subsystem: 288, 251
- Transport: 107, 115
- Exchange and demand reactions: 101, 0
- Purine metabolism: 46, 40
- Pyrimidine metabolism: 43, 40
- Glycolysis / Gluconeogenesis: 23, 43
- Arginine and proline metabolism: 21, 18
- Glycine, serine and threonine metabolism: 21, 30
- Cysteine and methionine metabolism: 18, 19
- Fatty acid biosynthesis: 18, 5
- Porphyrin and chlorophyll metabolism: 17, 5
- Galactose metabolism: 16, 21
- Amino sugar and nucleotide sugar metabolism: 16, 21
- Phenylalanine, tyrosine and tryptophan biosynthesis: 16, 15
- Histidine metabolism: 15, 15
- Pentose phosphate pathway: 15, 20
- Alanine, aspartate and glutamate metabolism: 14, 19
- Pentose and glucuronate interconversions: 13, 18
- Pantothenate and CoA biosynthesis: 11, 7
- One carbon pool by folate: 11, 7
- Folate biosynthesis: 10, 8
- Starch and sucrose metabolism: 10, 15
- Glycerophospholipid metabolism: 10, 11
- Fructose and mannose metabolism: 10, 12
- Terpenoid backbone biosynthesis: 9, 13
- Pyruvate metabolism: 9, 20
- Propanoate metabolism: 8, 14
- Riboflavin metabolism: 8, 6
- Thiamine metabolism: 8, 7
- Nicotinate and nicotinamide metabolism: 8, 9
- Peptidoglycan biosynthesis: 7, 5
- Lysine biosynthesis: 7, 4
- Vitamin B6 metabolism: 7, 4
- Glyoxylate and dicarboxylate metabolism: 7, 7
- Naphthalene degradation: 7, 6
- Ubiquinone and other terpenoid-quinone biosynthesis: 7, 8
- Primary bile acid biosynthesis: 6, 5
- Anthocyanin biosynthesis: 6, 1
- Glutathione metabolism: 5, 5
- Sphingolipid metabolism: 5, 4
- beta-Alanine metabolism: 4, 4
- Streptomycin biosynthesis: 4, 5
- Atrazine degradation: 4, 3
- Geraniol degradation: 4, 2
- Retinol metabolism: 4, 6
- Carbon fixation in photosynthetic organisms: 4, 6
- Glycerolipid metabolism: 4, 9
- Methane metabolism: 3, 11
- Phenylalanine metabolism: 3, 4
- Phosphonate and phosphinate metabolism: 3, 3
- Taurine and hypotaurine metabolism: 3, 6
- Steroid biosynthesis: 3, 1
- Lysine degradation: 3, 2
- Aminobenzoate degradation: 3, 2
- Valine, leucine and isoleucine degradation: 3, 1
- superpathway of chorismate metabolism: 3, 2
- Drug metabolism - cytochrome P450: 3, 5
- Tryptophan metabolism: 3, 2
- D-Glutamine and D-glutamate metabolism: 3, 3
- Limonene and pinene degradation: 2, 1
- Ascorbate and aldarate metabolism: 2, 2
- Inositol phosphate metabolism: 2, 1
- Arachidonic acid metabolism: 2, 1
- Ether lipid metabolism: 2, 1
- Polycyclic aromatic hydrocarbon degradation: 2, 1
- Chloroalkane and chloroalkene degradation: 2, 5
- Fatty Acid Degradation: 2, 5
- D-Alanine metabolism: 2, 2
- Carotenoid biosynthesis: 2, 2
- Glycosphingolipid biosynthesis - ganglio series: 2, 2
- Benzoate degradation: 2, 2
- Zeatin biosynthesis: 2, 1
- Drug metabolism - other enzymes: 2, 2
- Tyrosine metabolism: 2, 10
- Biosynthesis of siderophore group nonribosomal peptides: 1, 1
- S-adenosyl-L-methionine cycle I: 1, 1
- superpathway of purines degradation in plants: 1, 1
- homospermidine biosynthesis: 1, 1
- (aminomethyl)phosphonate degradation: 1, 1
- Tropane, piperidine and pyridine alkaloid biosynthesis: 1, 1
- 2-deoxy-D-glucose 6-phosphate degradation: 1, 1
- pyruvate fermentation to opines: 1, 1
- L-proline biosynthesis II (from arginine): 1, 4
- poly(ribitol phosphate) wall teichoic acid biosynthesis I (B. subtilis): 1, 1
- fructan biosynthesis: 1, 2
- glycerol degradation I: 1, 5
- citrate lyase activation: 1, 1
- Clavulanic acid biosynthesis: 1, 2
- Synthesis and degradation of ketone bodies: 1, 1
- Lipoic acid metabolism: 1, 2
- succinoglycan biosynthesis: 1, 2
- Flavone and flavonol biosynthesis: 1, 2
- Butanoate metabolism: 1, 1
- rubber biosynthesis: 1, 1
- Nitrogen metabolism: 1, 1
- sophoraflavanone G biosynthesis: 1, 1
- galactitol degradation: 1, 1
- glycerol degradation V: 1, 4
- heterolactic fermentation: 1, 2
- ATP biosynthesis: 1, 4
- Citrate cycle (TCA cycle): 1, 1
- Lipopolysaccharide biosynthesis: 1, 1
- superpathway of methylglyoxal degradation: 1, 2
- aerobic respiration I (cytochrome c): 1, 1
- dibenzothiophene desulfurization: 1, 3
- lactose degradation II: 1, 1
- Cyanoamino acid metabolism: 1, 1
- ophiobolin F biosynthesis: 1, 3
- Metabolism of xenobiotics by cytochrome P450: 1, 5
- L-methionine salvage from L-homocysteine: 1, 1
- L-lysine biosynthesis V: 1, 1
- Sesquiterpenoid and triterpenoid biosynthesis: 1, 1
- Styrene degradation: 1, 1
- C5-Branched dibasic acid metabolism: 1, 1
- sedoheptulose bisphosphate bypass: 1, 3
- pentose phosphate pathway (oxidative branch) I: 1, 1
- superpathway of pentose and pentitol degradation: 1, 1
- superpathway of ergosterol biosynthesis I: 1, 0
- L-isoleucine degradation I: 1, 0
- enterobacterial common antigen biosynthesis: 1, 0
- L-leucine degradation I: 1, 0

Biomass reaction GramPositiveBiomass auto biomass: 41.2914 ATP + 0.00793966 NAD + 0.00793966 NADP + 0.00793966 CoA + 0.00793966 FAD + 0.00793966 Pyridoxal phosphate + 0.00793966 S-Adenosyl-L-methionine + 0.261005 L-Glutamate + 0.00793966 Heme + 0.00793966 Mn2+ + 0.409331 Glycine + 0.00793966 Zn2+ + 0.267561 L-Alanine + 0.0424026 GTP + 0.323695 L-Lysine + 0.148326 L-Aspartate + 0.00793966 GSH + 0.00793966 Sulfate + 0.193398 L-Arginine + 0.0261242 CTP + 0.261005 L-Glutamine + 0.216753 L-Serine + 0.00793966 TPP + 0.00793966 Cu2+ + 0.113498 L-Methionine + 0.0282247 UTP + 0.00793966 Ca2+ + 0.0544956 L-Tryptophan + 0.176189 L-Phenylalanine + 41.257 H+ + 0.11104 L-Tyrosine + 0.056954 L-Cysteine + 0.00793966 Tetrahydrofolate + 0.00793966 Cl- + 0.34746 L-Leucine + 0.0150204 dATP + 0.00793966 Putrescine + 0.0819482 L-Histidine + 0.161028 L-Proline + 0.148326 L-Asparagine + 0.00793966 Co2+ + 0.307716 L-Valine + 0.186842 L-Threonine + 0.00793966 Calomide + 0.00793966 10-Formyltetrahydrofolate + 0.00793966 K+ + 0.00793966 Riboflavin + 0.0118546 dGTP + 0.00793966 Mg + 0.00793966 Spermidine + 0.270429 L-Isoleucine + 0.00793966 5-Methyltetrahydrofolate + 0.0118546 dCTP + 0.0150204 TTP + 0.00793966 Siroheme + 0.00180606 Bactoprenyl diphosphate + 0.00793966 Fe2+ + 0.00793966 fe3 + 0.00180606 tcam + 0.00793966 ACP + 0.00793966 2-Demethylmenaquinone 8 + 0.00793966 Menaquinone 8 + 0.00858713 phosphatidylethanolamine dioctadecanoyl + 0.00858713 Phosphatidylglycerol dioctadecanoyl + 0.00793966 Ubiquinone-8 + 0.00180606 Peptidoglycan polymer (n subunits) + 0.00180606 glycerol teichoic acid (n=45), linked, unsubstituted + 0.00180606 glycerol teichoic acid (n=45), linked, D-ala substituted + 0.00180606 glycerol teichoic acid (n=45), linked, glucose substituted + 0.00858713 Diisoheptadecanoylphosphatidylethanolamine + 0.00858713 Dianteisoheptadecanoylphosphatidylethanolamine + 0.00858713 Diisoheptadecanoylphosphatidylglycerol + 0.00858713 Dianteisoheptadecanoylphosphatidylglycerol + 0.00180606 Stearoyllipoteichoic acid (n=24), linked, unsubstituted + 0.00180606 Isoheptadecanoyllipoteichoic acid (n=24), linked, unsubstituted + 0.00180606 Anteisoheptadecanoyllipoteichoic acid (n=24), linked, unsubstituted + 0.00180606 Stearoyllipoteichoic acid (n=24), linked, glucose substituted + 0.00180606 Isoheptadecanoyllipoteichoic acid (n=24), linked, glucose substituted + 0.00180606 Anteisoheptadecanoyllipoteichoic acid (n=24), linked, glucose substituted + 0.00180606 Stearoyllipoteichoic acid (n=24), linked, N-acetyl-D-glucosamine + 0.00180606 Isoheptadecanoyllipoteichoic acid (n=24), linked, N-acetyl-D-glucosamine + 0.00180606 Anteisoheptadecanoyllipoteichoic acid (n=24), linked, N-acetyl-D-glucosamine + 0.00180606 Stearoyllipoteichoic acid (n=24), linked, D-alanine substituted + 0.00180606 Isoheptadecanoyllipoteichoic acid (n=24), linked, D-alanine substituted + 0.00180606 Anteisoheptadecanoyllipoteichoic acid (n=24), linked, D-alanine substituted + 0.00858713 Stearoylcardiolipin (B. subtilis) + 0.00858713 Isoheptadecanoylcardiolipin (B. subtilis) + 0.00858713 Anteisoheptadecanoylcardiolipin (B. subtilis) + Protein biosynthesis + DNA replication + RNA transcription => 45.354 H2O + 41.257 ADP + 41.2491 Phosphate + 0.184896 PPi + 0.00793966 Dimethylbenzimidazole + 0.00793966 Cobinamide + Biomass + 0.00793966 apo-ACP + 0.00722423 Peptidoglycan polymer (n-1 subunits)